One subsystem of Core_model_1_0_0_alpha (Subasree514/Flux_Simulations), a genome-scale metabolic model of an organism or community that the file does not name: 3 reactions.

- L-Cysteine + L-Glutamate + ATP → Gamma-glutamylcysteine + ADP + H+ + Pi in the plastid. 6.3.2.2-glutamate—cysteine ligase, no gene assigned.
- Gamma-glutamylcysteine + ATP + Glycine → GSH + ADP + H+ + Pi in the plastid. 6.3.2.3-glutathione synthase, no gene assigned.
- Gamma-glutamylcysteine + ATP + Glycine → GSH + ADP + H+ + Pi in the cytoplasm. 6.3.2.3-glutathione synthase, no gene assigned.

Subsystem: glutathione biosynthesis